A KEGG organism pathway
Organism: Sphingomonas sp. NIC1 (Prokaryotes > Bacteria > Alphaproteobacteria > Sphingomonas)
Genes are placed on KEGG's reference pathway by orthology. The organism may not use every step.

## Reactions
* Homogentisate => 4-Maleylacetoacetate. Homogentisate + Oxygen <=> 4-Maleylacetoacetate (R02519, EC 1.13.11.5). Catalysed by homogentisate 1,2-dioxygenase: A7E77_06140.
* 4-Maleylacetoacetate <=> 4-Fumarylacetoacetate (R03181, EC 5.2.1.2). Catalysed by maleylacetoacetate isomerase: A7E77_06145.
* 4-Fumarylacetoacetate => Fumarate + Acetoacetate. Acetoacetate + Fumarate <=> 4-Fumarylacetoacetate + H2O (R01364, EC 3.7.1.2). Catalysed by fumarylacetoacetate (FAA) hydrolase: A7E77_10440.
* Acrylamide => Acrylic acid. Acrylic acid + Ammonia <=> Acrylamide + H2O (R05551, EC 3.5.1.4). Catalysed by amidase: A7E77_01285, A7E77_11095.
* 2-Phenylacetamide => Phenylacetic acid. 2-Phenylacetamide + H2O <=> Phenylacetic acid + Ammonia (R02540, EC 3.5.1.4). Catalysed by amidase: A7E77_01285, A7E77_11095.

This pathway is Styrene degradation - Sphingomonas sp. NIC1.
KEGG pathway snj00643
Class: Metabolism > Xenobiotics biodegradation and metabolism
